One subsystem of E_coli_iJO1366_cytosolic_SCC (ankueken/SCC), a genome-scale metabolic model of Escherichia coli str. K-12 substr. MG1655: 208 reactions and 164 genes.

- 5-amino-1-(5-phospho-D-ribosyl)imidazole + H2O + NAD+ => 4-Amino-2-methyl-5-phosphomethylpyrimidine + 2 Formate + 3 H+ + NADH in the cytosol. 4-amino-2-methyl-5-phosphomethylpyrimidine synthetase, encoded by thiC.
- 4-Amino-2-methyl-5-phosphomethylpyrimidine + ATP => 2-Methyl-4-amino-5-hydroxymethylpyrimidine diphosphate + ADP in the cytosol. phosphomethylpyrimidine kinase (EC 2.7.4.7), encoded by thiD.
- 2-Methyl-4-amino-5-hydroxymethylpyrimidine diphosphate + H2O => 4-Amino-2-methyl-5-phosphomethylpyrimidine + H+ + Phosphate in the cytosol. 2-Methyl-4-amino-5-hydroxymethylpyrimidine diphosphatase, encoded by cof or nudJ.
- 2-Methyl-4-amino-5-hydroxymethylpyrimidine diphosphate + 4-Methyl-5-(2-phosphoethyl)-thiazole + H+ => Diphosphate + Thiamin monophosphate in the cytosol. thiamine-phosphate diphosphorylase (EC 2.5.1.3), encoded by thiE.
- ATP + Thiamin monophosphate => ADP + Thiamine diphosphate in the cytosol. thiamine-phosphate kinase (EC 2.7.4.16), encoded by thiL.
- H2O + Thiamine diphosphate => H+ + Phosphate + Thiamin monophosphate in the cytosol. thiamin pyrophosphatase (EC 3.6.1.15), encoded by nudJ.
- L-Aspartate + H+ => beta-Alanine + CO2 in the cytosol. aspartate 1-decarboxylase (EC 4.1.1.11), encoded by panD.
- beta-Alanine + ATP + (R)-Pantoate => AMP + H+ + (R)-Pantothenate + Diphosphate in the cytosol. pantothenate synthase (EC 6.3.2.1), encoded by panC.
- ATP + (R)-Pantothenate => D-4'-Phosphopantothenate + ADP + H+ in the cytosol. pantothenate kinase (EC 2.7.1.33), encoded by coaA.
- D-4'-Phosphopantothenate + CTP + L-Cysteine => N-((R)-4-Phosphopantothenoyl)-L-cysteine + CMP + H+ + Diphosphate in the cytosol. phosphopantothenate-cysteine ligase (EC 6.3.2.5), encoded by dfp.
- N-((R)-4-Phosphopantothenoyl)-L-cysteine + H+ => CO2 + Pantetheine 4'-phosphate in the cytosol. phosphopantothenoylcysteine decarboxylase (EC 4.1.1.36), encoded by dfp.
- ATP + H+ + Pantetheine 4'-phosphate => Dephospho-CoA + Diphosphate in the cytosol. pantetheine-phosphate adenylyltransferase (EC 2.7.7.3), encoded by coaD.
- ATP + Dephospho-CoA => ADP + CoA + H+ in the cytosol. dephospho-CoA kinase (EC 2.7.1.24), encoded by coaE.
- L-Aspartate + Ubiquinone-8 => H+ + Iminoaspartate + Ubiquinol-8 in the cytosol. L-aspartate oxidase, encoded by nadB.
- Dihydroxyacetone phosphate + Iminoaspartate => 2 H2O + Phosphate + Quinolinate in the cytosol. quinolinate synthase (EC 2.5.1.72), encoded by nadA.
- 2 H+ + 5-Phospho-alpha-D-ribose 1-diphosphate + Quinolinate => CO2 + Nicotinate D-ribonucleotide + Diphosphate in the cytosol. nicotinate-nucleotide diphosphorylase (carboxylating) (EC 2.4.2.19), encoded by nadC.
- L-Aspartate + Menaquinone 8 => H+ + Iminoaspartate + Menaquinol 8 in the cytosol. L-aspartate oxidase, encoded by nadB.
- L-Aspartate + Fumarate => H+ + Iminoaspartate + Succinate in the cytosol. L-aspartate oxidase (EC 1.5.99), encoded by nadB.
- L-Aspartate + O2 => H+ + Hydrogen peroxide + Iminoaspartate in the cytosol. L-aspartate oxidase (EC 1.4.3.16), encoded by nadB.
- GTP + H2O => cyclic pyranopterin monophosphate + Diphosphate in the cytosol. cyclic pyranopterin monophosphate synthase (EC 4.1.99.18), encoded by moaA and moaC.
- cyclic pyranopterin monophosphate + Cu2+ + 2 MoaD Protein with thiocarboxylate => 5 H+ + 2 MoaD Protein with carboxylate + molybdopterin in the cytosol. molybdopterin synthase, encoded by moaD and moaE.
- ATP + H+ + MoaD Protein with carboxylate => MoaD Protein with bound AMP + Diphosphate in the cytosol. molybdopterin synthase sulfurylase, encoded by moeB.
- IscS with bound sulfur + MoaD Protein with bound AMP + NADH => AMP + IscS sulfur acceptor protein + MoaD Protein with thiocarboxylate + NAD+ in the cytosol. MoaD sulfuration (nadh, assumed), encoded by iscS and moaD.
- L-Cysteine + IscS sulfur acceptor protein => L-Alanine + IscS with bound sulfur in the cytosol. ISC Cysteine desulfuration, encoded by iscS.
- L-Alanine + Pyridoxal 5'-phosphate => Pyridoxamine 5'-phosphate + Pyruvate in the cytosol. alanine transaminase, encoded by ltaE or glyA.
- H2O + Pyridoxamine 5'-phosphate => Phosphate + Pyridoxamine in the cytosol. hypothetical enyme (EC 3.1.3.74), no gene assigned.
- ATP + Pyridoxamine => ADP + H+ + Pyridoxamine 5'-phosphate in the cytosol. pyridoxamine kinase (EC 2.7.1.35), encoded by pdxK.
- H2O + O2 + Pyridoxamine 5'-phosphate => Hydrogen peroxide + Ammonium + Pyridoxal 5'-phosphate in the cytosol. pyridoxamine 5'-phosphate oxidase (EC 1.4.3.5), encoded by pdxH.
- D-Alanine + Pyridoxal 5'-phosphate => Pyridoxamine 5'-phosphate + Pyruvate in the cytosol. D-alanine transaminase, encoded by glyA or ltaE.
- Glyceraldehyde 3-phosphate + H+ + Pyruvate => CO2 + 1-deoxy-D-xylulose 5-phosphate in the cytosol. 1-deoxy-D-xylulose 5-phosphate synthase (EC 2.2.1.7), encoded by dxs.
- 1-deoxy-D-xylulose 5-phosphate + H+ + NADPH => 2-C-methyl-D-erythritol 4-phosphate + NADP+ in the cytosol. 1-deoxy-D-xylulose reductoisomerase (EC 1.1.1.267), encoded by dxr.
- 2-C-methyl-D-erythritol 4-phosphate + CTP + H+ => 4-(cytidine 5'-diphospho)-2-C-methyl-D-erythritol + Diphosphate in the cytosol. 2-C-methyl-D-erythritol 4-phosphate cytidylyltransferase (EC 2.7.7.60), encoded by ispD.
- 4-(cytidine 5'-diphospho)-2-C-methyl-D-erythritol + ATP => 2-phospho-4-(cytidine 5'-diphospho)-2-C-methyl-D-erythritol + ADP + H+ in the cytosol. 4-(cytidine 5'-diphospho)-2-C-methyl-D-erythritol kinase (EC 2.7.1.148), encoded by ispE.
- 2-phospho-4-(cytidine 5'-diphospho)-2-C-methyl-D-erythritol => 2-C-methyl-D-erythritol 2,4-cyclodiphosphate + CMP in the cytosol. 2-C-methyl-D-erythritol 2,4-cyclodiphosphate synthase (EC 4.6.1.12), encoded by ispF.
- 2-C-methyl-D-erythritol 2,4-cyclodiphosphate + 2 Flavodoxin reduced + H+ => 2 flavodoxin semi oxidized + 1-hydroxy-2-methyl-2-(E)-butenyl 4-diphosphate + H2O in the cytosol. 2C-methyl-D-erythritol 2,4 cyclodiphosphate dehydratase, encoded by (fldB and ispG) or (fldA and ispG).
- H+ + 1-hydroxy-2-methyl-2-(E)-butenyl 4-diphosphate + NADH => Dimethylallyl diphosphate + H2O + NAD+ in the cytosol. 1-hydroxy-2-methyl-2-(E)-butenyl 4-diphosphate reductase (dmpp) (EC 1.17.1.2), encoded by ispH.
- Dimethylallyl diphosphate + Isopentenyl diphosphate => Geranyl diphosphate + Diphosphate in the cytosol. dimethylallyltranstransferase (EC 2.5.1.1), encoded by ispA.
- Geranyl diphosphate + Isopentenyl diphosphate => Farnesyl diphosphate + Diphosphate in the cytosol. geranyltranstransferase (EC 2.5.1.10), encoded by ispA.
- Farnesyl diphosphate + H2O + Protoheme => Heme O + Diphosphate in the cytosol. Heme O synthase (EC 2.5.1.-), encoded by cyoE.
- Farnesyl diphosphate + 5 Isopentenyl diphosphate => all-trans-Octaprenyl diphosphate + 5 Diphosphate in the cytosol. Octaprenyl pyrophosphate synthase (EC 2.5.1.90), encoded by ispB.
- 1,4-Dihydroxy-2-naphthoate + H+ + all-trans-Octaprenyl diphosphate => 2-Demethylmenaquinol 8 + CO2 + Diphosphate in the cytosol. 1,4-dihydroxy-2-naphthoate octaprenyltransferase (EC 2.5.1.74), encoded by menA.
- 2-Demethylmenaquinol 8 + S-Adenosyl-L-methionine => S-Adenosyl-L-homocysteine + H+ + Menaquinol 8 in the cytosol. S-adenosylmethione:2-demthylmenaquinole methyltransferase (menaquinone 8) (EC 2.1.1.163), encoded by ubiE.
- 4-Hydroxybenzoate + all-trans-Octaprenyl diphosphate => 3-Octaprenyl-4-hydroxybenzoate + Diphosphate in the cytosol. Hydroxybenzoate octaprenyltransferase (EC 2.5.1.39), encoded by ubiA.
- 3-Octaprenyl-4-hydroxybenzoate + H+ => 2-Octaprenylphenol + CO2 in the cytosol. Octaprenyl-hydroxybenzoate decarboxylase (EC 4.1.1.98), encoded by ubiD and ubiX.
- 2-Octaprenylphenol + 0.5 O2 => 2-Octaprenyl-6-hydroxyphenol in the cytosol. 2-Octaprenylphenol hydroxylase, encoded by ubiB.
- 2-Octaprenyl-6-hydroxyphenol + S-Adenosyl-L-methionine => 2-Octaprenyl-6-methoxyphenol + S-Adenosyl-L-homocysteine + H+ in the cytosol. 2-octaprenyl-6-hydroxyphenol methylase (EC 2.1.1.222), encoded by ubiG.
- 2-Octaprenyl-6-methoxyphenol + 0.5 O2 => 2-Octaprenyl-6-methoxy-1,4-benzoquinol in the cytosol. 2-octaprenyl-6-methoxyphenol hydroxylase, encoded by ubiH.
- 2-Octaprenyl-6-methoxy-1,4-benzoquinol + S-Adenosyl-L-methionine => 2-Octaprenyl-3-methyl-6-methoxy- 1,4-benzoquinol + S-Adenosyl-L-homocysteine + H+ in the cytosol. 2-Octaprenyl-6-methoxy-benzoquinol methylase (EC 2.1.1.201), encoded by ubiE.
- 2-Octaprenyl-3-methyl-6-methoxy- 1,4-benzoquinol + 0.5 O2 => 2-Octaprenyl-3-methyl-5-hydroxy-6-methoxy-1,4-benzoquinol in the cytosol. 2-Octaprenyl-3-methyl-6-methoxy-1,4-benzoquinol hydroxylase, encoded by ubiF.
- 2-Octaprenyl-3-methyl-5-hydroxy-6-methoxy-1,4-benzoquinol + S-Adenosyl-L-methionine => S-Adenosyl-L-homocysteine + H+ + Ubiquinol-8 in the cytosol. 3-Dimethylubiquinonol 3-methyltransferase (EC 2.1.1.64), encoded by ubiG.
- 2-Octaprenyl-3-methyl-6-methoxy- 1,4-benzoquinol + 2 ATP + 3 H2O + NAD+ => 2-Octaprenyl-3-methyl-5-hydroxy-6-methoxy-1,4-benzoquinol + 2 ADP + 3 H+ + NADH + 2 Phosphate in the cytosol. 2-Octaprenyl-3-methyl-6-methoxy-1,4-benzoquinol hydroxylase (anaerobic), no gene assigned.
- 2-Octaprenyl-6-methoxyphenol + 2 ATP + 3 H2O + NAD+ => 2-Octaprenyl-6-methoxy-1,4-benzoquinol + 2 ADP + 3 H+ + NADH + 2 Phosphate in the cytosol. 2-octaprenyl-6-methoxyphenol hydroxylase (anaerobic), no gene assigned.
- 2-Octaprenylphenol + 2 ATP + 3 H2O + NAD+ => 2-Octaprenyl-6-hydroxyphenol + 2 ADP + 3 H+ + NADH + 2 Phosphate in the cytosol. 2-Octaprenylphenol hydroxylase (anaerobic), no gene assigned.
- Farnesyl diphosphate + 8 Isopentenyl diphosphate => 8 Diphosphate + Undecaprenyl diphosphate in the cytosol. Undecaprenyl diphosphate synthase (EC 2.5.1, 2.5.1.31, 2.5.1.), encoded by ispU.
- Dimethylallyl diphosphate => Isopentenyl diphosphate in the cytosol. isopentenyl-diphosphate D-isomerase (EC 5.3.3.2), encoded by idi.
- Isopentenyl diphosphate => Dimethylallyl diphosphate in the cytosol. isopentenyl-diphosphate D-isomerase (EC 5.3.3.2), encoded by idi.
- H+ + 1-hydroxy-2-methyl-2-(E)-butenyl 4-diphosphate + NADH => H2O + Isopentenyl diphosphate + NAD+ in the cytosol. 1-hydroxy-2-methyl-2-(E)-butenyl 4-diphosphate reductase (ipdp) (EC 1.17.1.2), encoded by ispH.
- 1-deoxy-D-xylulose 5-phosphate + NAD+ + O-Phospho-4-hydroxy-L-threonine => CO2 + H+ + 2 H2O + NADH + Pyridoxine 5'-phosphate + Phosphate in the cytosol. Pyridoxine 5'-phosphate synthase, encoded by pdxA and pdxJ.
- NAD+ + Pyridoxine 5'-phosphate => H+ + NADH + Pyridoxal 5'-phosphate in the cytosol. pyridoxine 5'-phosphate oxidase (anaerboic, no gene assigned.
- H2O + Pyridoxal 5'-phosphate => Phosphate + Pyridoxal in the cytosol. Pyridoxal 5-phosphate phosphatase (EC 3.1.3.74), encoded by cof or yigL or ybhA.
- ATP + Pyridoxal => ADP + H+ + Pyridoxal 5'-phosphate in the cytosol. pyridoxal kinase (EC 2.7.1.35), encoded by pdxY or pdxK.
- O2 + Pyridoxine 5'-phosphate => Hydrogen peroxide + Pyridoxal 5'-phosphate in the cytosol. pyridoxine 5'-phosphate oxidase (EC 1.4.3.5), encoded by pdxH.
- H2O + Pyridoxine 5'-phosphate => Phosphate + Pyridoxine in the cytosol. Pyridoxine 5-phosphate phosphatase (EC 3.1.3.74), encoded by ybhA.
- ATP + Pyridoxine => ADP + H+ + Pyridoxine 5'-phosphate in the cytosol. pyridoxine kinase (EC 2.7.1.35), encoded by pdxK.
- ATP + dehydroglycine + 1-deoxy-D-xylulose 5-phosphate + H+ + IscS with bound sulfur + NADPH => 4-Methyl-5-(2-phosphoethyl)-thiazole + AMP + CO2 + 2 H2O + IscS sulfur acceptor protein + NADP+ + Diphosphate in the cytosol. thiazole phosphate synthesis, encoded by iscS and thiF and thiH and thiI and thiS.
- L-Alanine + Pimeloyl-[acyl-carrier protein] => 8-Amino-7-oxononanoate + acyl carrier protein + CO2 in the cytosol. 8-amino-7-oxononanoate synthase (EC 2.3.1.47), encoded by bioF.
- 8-Amino-7-oxononanoate + S-Adenosyl-L-methionine => S-Adenosyl-4-methylthio-2-oxobutanoate + 7,8-Diaminononanoate in the cytosol. adenosylmethionine-8-amino-7-oxononanoate transaminase (EC 2.6.1.62), encoded by bioA.
- S-Adenosyl-4-methylthio-2-oxobutanoate + 7,8-Diaminononanoate => 8-Amino-7-oxononanoate + S-Adenosyl-L-methionine in the cytosol. adenosylmethionine-8-amino-7-oxononanoate transaminase (EC 2.6.1.62), encoded by bioA.
- [2Fe-2S] iron-sulfur cluster + S-Adenosyl-L-methionine + Dethiobiotin => [2Fe-1S] desulfurated iron-sulfur cluster + Biotin + 5'-Deoxyadenosine + H+ + L-Methionine in the cytosol. Biotin synthase (EC 2.8.1.6), encoded by bioB.
- [2Fe-1S] desulfurated iron-sulfur cluster + IscS with bound sulfur + IscU scaffold protein => 4 H+ + IscS sulfur acceptor protein + IscU with bound [2Fe-2S] cluster in the cytosol. ISC [2Fe-2S] regeneration, encoded by iscS and iscU.
- FADH2 + 2 Fe2+ + 2 IscS with bound sulfur + IscU with bound [2Fe-2S] cluster => FAD + 6 H+ + 2 IscS sulfur acceptor protein + IscU with two bound [2Fe-2S] clusters in the cytosol. ISC [2Fe-2S] Synthesis II, encoded by cyaY and iscS and iscU.
- FADH2 + 2 H+ + IscU with two bound [2Fe-2S] clusters => FAD + IscU with bound [4Fe-4S] cluster in the cytosol. ISC [4Fe-4S] Reduction, encoded by iscU.
- 4 H+ + IscU with bound [4Fe-4S] cluster => [4Fe-4S] iron-sulfur cluster + IscU scaffold protein in the cytosol. ISC [4Fe-4S] Transfer, encoded by iscA and iscU.
- 2 [4Fe-4S] iron-sulfur cluster + 2 H+ + Hydrogen peroxide => 2 [3Fe-4S] damaged iron-sulfur cluster + 2 Fe3+ + 2 H2O in the cytosol. iron-sulfur cluster damage (peroxide, spontaneous), spontaneous (no gene).
- [3Fe-4S] damaged iron-sulfur cluster + Fe2+ => [4Fe-4S] iron-sulfur cluster in the cytosol. iron-sulfur cluster repair, encoded by ytfE.
- 2 [4Fe-4S] iron-sulfur cluster + 2 H+ + 2 Nitric oxide => 2 [3Fe-4S] damaged iron-sulfur cluster + 2 Fe3+ + H2O + Nitrous oxide in the cytosol. iron-sulfur cluster damage (nitrous oxide, spontaneous), spontaneous (no gene).
- FADH2 + 2 Fe3+ => FAD + 2 Fe2+ + 2 H+ in the cytosol. Fe(III) reduction, encoded by fre.
- Fe2+ + Protoporphyrin => 2 H+ + Protoheme in the cytosol. Ferrochelatase (EC 4.99.1.1), encoded by hemH.
- FADH2 + 2 Fe2+ + 2 IscS with bound sulfur + IscU scaffold protein => FAD + 6 H+ + 2 IscS sulfur acceptor protein + IscU with bound [2Fe-2S] cluster in the cytosol. ISC [2Fe-2S] Synthesis, encoded by cyaY and iscS and iscU.
- 4 H+ + IscU with bound [2Fe-2S] cluster => [2Fe-2S] iron-sulfur cluster + IscU scaffold protein in the cytosol. ISC [2Fe-2S] Transfer, encoded by iscA and iscU.
- ATP + FADH2 + 2 Fe2+ + H2O + SufBCD scaffold complex + 2 SufSE with bound sulfur => ADP + FAD + 7 H+ + Phosphate + SufBCD with bound [2Fe-2S] cluster + 2 SufSE sulfur acceptor complex in the cytosol. SUF [2Fe-2S] Synthesis, encoded by cyaY and sufB and sufC and sufD and sufE and sufS.
- ATP + FADH2 + 2 Fe2+ + H2O + SufBCD with bound [2Fe-2S] cluster + 2 SufSE with bound sulfur => ADP + FAD + 7 H+ + Phosphate + SufBCD with two bound [2Fe-2S] clusters + 2 SufSE sulfur acceptor complex in the cytosol. SUF [2Fe-2S] Synthesis II, encoded by cyaY and sufB and sufC and sufD and sufE and sufS.
- FADH2 + 2 H+ + SufBCD with two bound [2Fe-2S] clusters => FAD + SufBCD with bound [4Fe-4S] cluster in the cytosol. SUF [4Fe-4S] Reduction, encoded by sufB and sufC and sufD.
- 4 H+ + SufBCD with bound [4Fe-4S] cluster => [4Fe-4S] iron-sulfur cluster + SufBCD scaffold complex in the cytosol. SUF [4Fe-4S] Transfer, encoded by sufA and sufB and sufC and sufD.
- [4Fe-4S] iron-sulfur cluster + 2 S-Adenosyl-L-methionine + H+ + NAD+ + octanoate (protein bound) => [2Fe-2S] iron-sulfur cluster + 2 5'-Deoxyadenosine + 2 Fe2+ + lipoate (protein bound) + 2 L-Methionine + NADH in the cytosol. Lipoate synthase, encoded by lipA.
- 5'-Deoxyadenosine + H2O => 5'-deoxyribose + Adenine in the cytosol. 5'-deoxyadenosine nuclosidase, encoded by mtn.
- Fe2+ + sirohydrochlorin => 3 H+ + Siroheme in the cytosol. sirohydrochlorin ferrochelatase (EC 4.99.1.4), encoded by cysG.
- [2Fe-1S] desulfurated iron-sulfur cluster + ATP + H2O + SufBCD scaffold complex + SufSE with bound sulfur => ADP + 5 H+ + Phosphate + SufBCD with bound [2Fe-2S] cluster + SufSE sulfur acceptor complex in the cytosol. SUF [2Fe-2S] regeneration, encoded by sufB and sufC and sufD and sufE and sufS.
- 4 H+ + SufBCD with bound [2Fe-2S] cluster => [2Fe-2S] iron-sulfur cluster + SufBCD scaffold complex in the cytosol. SUF [2Fe-2S] Transfer, encoded by sufA and sufB and sufC and sufD.
- L-Cysteine + SufSE sulfur acceptor complex => L-Alanine + SufSE with bound sulfur in the cytosol. SUF Cysteine desulfuration, encoded by sufE and sufS.
- 2 S-Adenosyl-L-methionine + Coproporphyrinogen III => 2 CO2 + 2 5'-Deoxyadenosine + 2 L-Methionine + Protoporphyrinogen IX in the cytosol. Oxygen Independent coproporphyrinogen-III oxidase (EC 1.3.98.3, 1.3.99.22), encoded by hemN.
- 1.5 O2 + Protoporphyrinogen IX => 3 H2O + Protoporphyrin in the cytosol. protoporphyrinogen oxidase (aerobic) (EC 1.3.3.4), encoded by hemG.
- 3 Fumarate + Protoporphyrinogen IX => Protoporphyrin + 3 Succinate in the cytosol. protoporphyrinogen oxidase (anaerobic) (EC 1.3.3.4), encoded by hemG.
- S-Adenosyl-L-methionine + Malonyl-CoA => S-Adenosyl-L-homocysteine + malonyl-CoA methyl ester in the cytosol. Malonyl-CoA methyltransferase, encoded by bioC.
- H+ + Malonyl-[acyl-carrier protein] + malonyl-CoA methyl ester => CO2 + CoA + 3-Oxo-glutaryl-[acyl-carrier protein] methyl ester in the cytosol. 3-Oxo-glutaryl-[ACP] methyl ester synthase, encoded by fabH.
- H+ + NADPH + 3-Oxo-glutaryl-[acyl-carrier protein] methyl ester => 3-Hydroxyglutaryl-[acyl-carrier protein] methyl ester + NADP+ in the cytosol. 3-Oxo-glutaryl-[ACP] methyl ester reductase (EC 1.1.1.100), encoded by fabG.
- 3-Hydroxyglutaryl-[acyl-carrier protein] methyl ester => Enoylglutaryl-[acyl-carrier protein] methyl ester + H2O in the cytosol. 3-Oxo-glutaryl-[ACP] methyl ester dehydratase (EC 4.2.1.59), encoded by fabZ.
- Enoylglutaryl-[acyl-carrier protein] methyl ester + H+ + NADPH => Glutaryl-[acyl-carrier protein] methyl ester + NADP+ in the cytosol. Enoylglutaryl-[ACP] methyl ester reductase (EC 1.3.1.10), encoded by fabI.
- Glutaryl-[acyl-carrier protein] methyl ester + H+ + Malonyl-[acyl-carrier protein] => acyl carrier protein + CO2 + 3-Oxo-pimeloyl-[acyl-carrier protein] methyl ester in the cytosol. 3-Oxo-pimeloyl-[ACP] methyl ester synthase (EC 2.3.1.41), encoded by fabB.
- H+ + NADPH + 3-Oxo-pimeloyl-[acyl-carrier protein] methyl ester => 3-Hydroxypimeloyl-[acyl-carrier protein] methyl ester + NADP+ in the cytosol. 3-Oxo-pimeloyl-[ACP] methyl ester reductase (EC 1.1.1.100), encoded by fabG.
- 3-Hydroxypimeloyl-[acyl-carrier protein] methyl ester => Enoylpimeloyl-[acyl-carrier protein] methyl ester + H2O in the cytosol. 3-Oxo-pimeloyl-[ACP] methyl ester dehydratase (EC 4.2.1.59), encoded by fabZ.
- Enoylpimeloyl-[acyl-carrier protein] methyl ester + H+ + NADPH => NADP+ + Pimeloyl-[acyl-carrier protein] methyl ester in the cytosol. Enoylpimeloyl-[ACP] methyl ester reductase (EC 1.3.1.10), encoded by fabI.
- H2O + Pimeloyl-[acyl-carrier protein] methyl ester => Methanol + Pimeloyl-[acyl-carrier protein] in the cytosol. Pimeloyl-[ACP] methyl ester esterase (EC 3.1.1.85), encoded by bioH.
- S-Adenosyl-L-methionine + NADPH + L-Tyrosine => p-Cresol + 5'-Deoxyadenosine + dehydroglycine + H+ + L-Methionine + NADP+ in the cytosol. tyrosine lyase (EC 4.1.99.19), encoded by thiG.
- 2 S-Adenosyl-L-methionine + Uroporphyrinogen III => 2 S-Adenosyl-L-homocysteine + dihydrosirohydrochlorin + H+ in the cytosol. uroporphyrinogen methyltransferase (EC 2.1.1.107), encoded by hemX or cysG.
- dihydrosirohydrochlorin + NAD+ => H+ + NADH + sirohydrochlorin in the cytosol. sirohydrochlorin dehydrogenase (NAD) (EC 1.3.1.76), encoded by cysG.
- ATP + CO2 + 7,8-Diaminononanoate => ADP + Dethiobiotin + 3 H+ + Phosphate in the cytosol. dethiobiotin synthase (EC 6.3.3.3), encoded by bioD.
- ATP + H+ + molybdopterin => adenylated molybdopterin + Diphosphate in the cytosol. molybdopterin adenylyltransferase (EC 2.7.7.75), encoded by mog.
- molybdenum cofactor + adenylated molybdopterin => AMP + bis-molybdenum cofactor + Cu2+ in the cytosol. bis-molybdenum cofactor synthase, encoded by moeA.
- bis-molybdenum cofactor + GTP + H+ => bis-molybdopterin mono-guanine dinucleotide + Diphosphate in the cytosol. bis-molybdopterin guanine dinucleotide synthase (single GDP), encoded by mobA or (mobA and mobB).
- bis-molybdopterin mono-guanine dinucleotide + GTP + H+ => bis-molybdopterin guanine dinucleotide + Diphosphate in the cytosol. bis-molybdopterin guanine dinucleotide synthase, encoded by mobA or (mobA and mobB).
- 2 H+ + Molybdate + adenylated molybdopterin => AMP + Cu2+ + H2O + molybdenum cofactor in the cytosol. molybdenum cofactor synthase, encoded by moeA.
- CTP + H+ + molybdenum cofactor => molybdopterin cytosine dinucleotide + Diphosphate in the cytosol. molybdopterin cytidine dinucleotide synthase, encoded by mocA.
- GTP + H+ + molybdenum cofactor => molybdopterin guanine dinucleotide + Diphosphate in the cytosol. molybdopterin guanine dinucleotide synthase, encoded by mobA or (mobA and mobB).
- D-Ribulose 5-phosphate => 3,4-dihydroxy-2-butanone 4-phosphate + Formate + H+ in the cytosol. 3,4-Dihydroxy-2-butanone-4-phosphate synthase (EC 4.1.99.12), encoded by ribB.
- 4-(1-D-Ribitylamino)-5-aminouracil + 3,4-dihydroxy-2-butanone 4-phosphate => 6,7-Dimethyl-8-(1-D-ribityl)lumazine + 2 H2O + Phosphate in the cytosol. riboflavin synthase (EC 2.5.1.9), encoded by ribC.
- 2 6,7-Dimethyl-8-(1-D-ribityl)lumazine => 4-(1-D-Ribitylamino)-5-aminouracil + Riboflavin in the cytosol. riboflavin synthase (EC 2.5.1.9), encoded by ribE.
- H+ + NADPH + Riboflavin => NADP+ + Reduced riboflavin in the cytosol. flavin reductase (EC 1.5.1.30), encoded by fre or (cysI and cysJ).
- H+ + NADH + Riboflavin => NAD+ + Reduced riboflavin in the cytosol. flavin reductase (NAD) (EC 1.5.1.30), encoded by fre.
- ATP + Riboflavin => ADP + FMN + H+ in the cytosol. riboflavin kinase (EC 2.7.1.26), encoded by ribF.
- ATP + FMN + H+ => FAD + Diphosphate in the cytosol. FMN adenylyltransferase (EC 2.7.7.2), encoded by ribF.
- FMN + H+ + NADH => Reduced FMN + NAD+ in the cytosol. FMN reductase (EC 1.5.1.-, 1.5.1.36, 1.5.1.39), encoded by ssuE or fre.
- FMN + H+ + NADPH => Reduced FMN + NADP+ in the cytosol. FMN reductase (EC 1.5.1.-, 1.5.1.38, 1.5.1.39), encoded by fre or ssuE or (cysI and cysJ).
- 2,3-dihydroxybenzoylserine + H2O => 2,3-Dihydroxybenzoate + L-Serine in the cytosol. 2,3-dihydroxybenzoylserine hydrolase, no gene assigned.
- 2,3-Dihydroxybenzoate + H+ + NADH => 2,3-Dihydro-2,3-dihydroxybenzoate + NAD+ in the cytosol. 2,3-dihydro-2,3-dihydroxybenzoate dehydrogenase (EC 1.3.1.28), encoded by entA.
- 2,3-Dihydro-2,3-dihydroxybenzoate + NAD+ => 2,3-Dihydroxybenzoate + H+ + NADH in the cytosol. 2,3-dihydro-2,3-dihydroxybenzoate dehydrogenase (EC 1.3.1.28), encoded by entA.
- 2,3-Dihydroxybenzoate + ATP + H+ => (2,3-Dihydroxybenzoyl)adenylate + Diphosphate in the cytosol. 2,3-dihydroxybenzoate adenylate synthase (EC 2.7.7.58), encoded by entE.
- 3 (2,3-Dihydroxybenzoyl)adenylate + 3 L-seryl-AMP => 6 AMP + Enterochelin + 9 H+ in the cytosol. enterochelin synthase, encoded by entD.
- ATP + H+ + L-Serine => Diphosphate + L-seryl-AMP in the cytosol. (L-seryl)adenylate synthase, encoded by entF.
- Diphosphate + L-seryl-AMP => ATP + H+ + L-Serine in the cytosol. (L-seryl)adenylate synthase, encoded by entF.
- FAD + H+ + NADH => FADH2 + NAD+ in the cytosol. FAD reductase (EC 1.5.1.36, 1.5.1.37, 1.5.1.45), encoded by fre.
- FAD + H+ + NADPH => FADH2 + NADP+ in the cytosol. FAD reductase (EC 1.5.1.30, 1.5.1.45), encoded by cysI and cysJ.
- ATP + GDP => AMP + H+ + Guanosine 3',5'-bis(diphosphate) in the cytosol. GDP diphosphokinase (EC 2.7.6.5), encoded by relA or spoT.
- H2O + Guanosine 3',5'-bis(diphosphate) => GDP + Diphosphate in the cytosol. guanosine-3',5'-bis(diphosphate) 3'-diphosphatase (EC 3.1.7.2), encoded by spoT.
- Reduced glutathione + H2O => Cys-Gly + L-Glutamate in the periplasm. glutathione hydralase (periplasmic) (EC 3.4.19, 3.4.19.13), encoded by ggt.
- GTP + H2O => 2-Amino-4-hydroxy-6-(erythro-1,2,3-trihydroxypropyl)dihydropteridine triphosphate + Formate + H+ in the cytosol. GTP cyclohydrolase I (EC 3.5.4.16), encoded by folE.
- 2-Amino-4-hydroxy-6-(erythro-1,2,3-trihydroxypropyl)dihydropteridine triphosphate + H2O => Dihydroneopterin monophosphate + H+ + Diphosphate in the cytosol. Dihydroneopterin triphosphate pyrophosphatase (EC 3.6.1.67), encoded by mutT or nudB.
- Dihydroneopterin monophosphate + H2O => Dihydroneopterin + Phosphate in the cytosol. Dihydroneopterin monophosphate dephosphorylase (EC 3.6.1, 3.6.1.-), no gene assigned.
- Dihydroneopterin => 6-hydroxymethyl dihydropterin + Glycolaldehyde in the cytosol. dihydroneopterin aldolase reversible (EC 4.1.2.25), encoded by folB.
- 6-hydroxymethyl dihydropterin + Glycolaldehyde => Dihydroneopterin in the cytosol. dihydroneopterin aldolase reversible (EC 4.1.2.25), encoded by folB.
- 6-hydroxymethyl dihydropterin + ATP => 6-hydroxymethyl-dihydropterin pyrophosphate + AMP + H+ in the cytosol. 6-hydroxymethyl-dihydropterin pyrophosphokinase (EC 2.7.6.3), encoded by folK.
- 4-Aminobenzoate + 6-hydroxymethyl-dihydropterin pyrophosphate => Dihydropteroate + Diphosphate in the cytosol. dihydropteroate synthase (EC 2.5.1.15), encoded by folP.
- ATP + Dihydropteroate + L-Glutamate => ADP + 7,8-Dihydrofolate + H+ + Phosphate in the cytosol. dihydrofolate synthase (EC 6.3.2.12), encoded by folC.
- 7,8-Dihydrofolate + H+ + NADPH => NADP+ + 5,6,7,8-Tetrahydrofolate in the cytosol. dihydrofolate reductase (EC 1.5.1.3), encoded by folM or folA.
- NADP+ + 5,6,7,8-Tetrahydrofolate => 7,8-Dihydrofolate + H+ + NADPH in the cytosol. dihydrofolate reductase (EC 1.5.1.3), encoded by folM or folA.
- GTP + 3 H2O => 2,5-Diamino-6-(ribosylamino)-4-(3H)-pyrimidinone 5'-phosphate + Formate + 2 H+ + Diphosphate in the cytosol. GTP cyclohydrolase II (25drapp) (EC 3.5.4.25), encoded by ribA.
- 2,5-Diamino-6-(ribosylamino)-4-(3H)-pyrimidinone 5'-phosphate + H+ + H2O => 5-Amino-6-(5'-phosphoribosylamino)uracil + Ammonium in the cytosol. diaminohydroxyphosphoribosylaminopryrimidine deaminase (25drapp) (EC 3.5.4.26), encoded by ribD.
- 5-Amino-6-(5'-phosphoribosylamino)uracil + H+ + NADPH => 5-Amino-6-(5'-phosphoribitylamino)uracil + NADP+ in the cytosol. 5-amino-6-(5-phosphoribosylamino)uracil reductase (EC 1.1.1.193), encoded by ribD.
- 5-Amino-6-(5'-phosphoribitylamino)uracil + H2O => 4-(1-D-Ribitylamino)-5-aminouracil + Phosphate in the cytosol. pyrimidine phosphatase (EC 3.1.3.-, 3.1.3.104), no gene assigned.
- ATP + GTP => AMP + Guanosine 3'-diphosphate 5'-triphosphate + H+ in the cytosol. GTP diphosphokinase (EC 2.7.6.5), encoded by relA.
- Guanosine 3'-diphosphate 5'-triphosphate + H2O => GTP + Diphosphate in the cytosol. guanosine 3'-diphosphate 5'-triphosphate 3'-diphosphatase (EC 3.1.7.2), encoded by spoT.
- Guanosine 3'-diphosphate 5'-triphosphate + H2O => H+ + Phosphate + Guanosine 3',5'-bis(diphosphate) in the cytosol. guanosine-5'-triphosphate,3'-diphosphate diphosphatase (EC 3.6.1.40), encoded by gpp.
- ATP + Lipoate => lipoyl-AMP + Diphosphate in the cytosol. Lipoate-ATP adenylate transferase (EC 2.7.7.63, 6.3.1.20), encoded by lplA.
- lipoyl-AMP => AMP + lipoate (protein bound) in the cytosol. Lipoyl-adenylate protein ligase, encoded by lplA.
- H+ + Octanoyl-ACP (n-C8:0ACP) => acyl carrier protein + octanoate (protein bound) in the cytosol. Lipoyl(octanoyl) transferase, encoded by lipB.
- 3-Methyl-2-oxobutanoate + H2O + 5,10-Methylenetetrahydrofolate => 2-Dehydropantoate + 5,6,7,8-Tetrahydrofolate in the cytosol. 3-methyl-2-oxobutanoate hydroxymethyltransferase (EC 2.1.2.11), encoded by panB.
- 2-Dehydropantoate + H+ + NADPH => NADP+ + (R)-Pantoate in the cytosol. 2-dehydropantoate 2-reductase (EC 1.1.1.169), encoded by panE or ilvC.
- H2O + NAD+ => AMP + 2 H+ + NMN in the cytosol. NAD diphosphatase (EC 3.6.1.22), encoded by nudC or ligA.
- ATP + H+ + NMN => NAD+ + Diphosphate in the cytosol. nicotinamide-nucleotide adenylyltransferase (EC 2.7.7.1), encoded by nadR or nadD.
- H2O + NMN => Ammonium + Nicotinate D-ribonucleotide in the cytosol. nicotinamide-nucleotide amidase (EC 3.5.1.42), no gene assigned.
- H2O + NMN => H+ + Nicotinamide + alpha-D-Ribose 5-phosphate in the cytosol. NMN nucleosidase (EC 3.2.2.14), no gene assigned.
- H2O + Nicotinamide => Nicotinate + Ammonium in the cytosol. nicotinamidase (EC 3.5.1.19), encoded by pncA.
- ATP + H2O + Nicotinate + 5-Phospho-alpha-D-ribose 1-diphosphate => ADP + Nicotinate D-ribonucleotide + Phosphate + Diphosphate in the cytosol. nicotinic acid mononucleotide pyrophosphorylase (EC 2.4.2.11), encoded by pncB.
- ATP + NAD+ => ADP + H+ + NADP+ in the cytosol. NAD kinase (EC 2.7.1.23), encoded by nadK.
- H2O + NAD+ => ADPribose + H+ + Nicotinamide in the cytosol. NAD nucleosidase (EC 3.2.2.5), no gene assigned.
- H2O + NADP+ => NAD+ + Phosphate in the cytosol. NADP phosphatase (EC 3.1.3.-, 3.1.3.1, 3.1.3.2), no gene assigned.
- ATP + Deamino-NAD+ + Ammonium => AMP + H+ + NAD+ + Diphosphate in the cytosol. NAD synthase (nh3) (EC 6.3.1.5), encoded by nadE.
- ATP + H+ + octanoate (n-C8:0) => AMP + octanoate (protein bound) + Diphosphate in the cytosol. Octanoate non-lipoylated apo domain ligase, encoded by lplA.
- ATP + Thiamin => ADP + H+ + Thiamin monophosphate in the cytosol. thiamine kinase (EC 2.7.1.89), encoded by thiK.
- 4-amino-4-deoxychorismate => 4-Aminobenzoate + H+ + Pyruvate in the cytosol. 4-aminobenzoate synthase (EC 4.1.3.38), encoded by pabC.
- chorismate + L-Glutamine => 4-amino-4-deoxychorismate + L-Glutamate in the cytosol. 4-amino-4-deoxychorismate synthase (EC 2.6.1.85), encoded by pabA and pabB.
- ATP + L-Cysteine + L-Glutamate => ADP + gamma-L-Glutamyl-L-cysteine + H+ + Phosphate in the cytosol. gamma-glutamylcysteine synthetase (EC 6.3.2.2), encoded by gshA.
- ATP + gamma-L-Glutamyl-L-cysteine + Glycine => ADP + Reduced glutathione + H+ + Phosphate in the cytosol. glutathione synthetase (EC 6.3.2.3), encoded by gshB.
- Formaldehyde + Reduced glutathione => hydroxymethylglutathione in the cytosol. formaldehyde glutathione ligase (spontaneous) (EC 4.4.1.22), spontaneous (no gene).
- hydroxymethylglutathione + NAD+ => S-Formylglutathione + H+ + NADH in the cytosol. formaldehyde dehydrogenase (EC 1.1.1, 1.1.1.284), encoded by frmA.
- S-Formylglutathione + H+ + NADH => hydroxymethylglutathione + NAD+ in the cytosol. formaldehyde dehydrogenase (EC 1.1.1, 1.1.1.284), encoded by frmA.
- hydroxymethylglutathione => Formaldehyde + Reduced glutathione in the cytosol. formaldehyde glutathione ligase (spontaneous) (EC 4.4.1.22), spontaneous (no gene).
- 2 Reduced glutathione + NADP+ => Oxidized glutathione + H+ + NADPH in the cytosol. glutathione oxidoreductase (EC 1.8.1.7), encoded by gor.
- Oxidized glutathione + H+ + NADPH => 2 Reduced glutathione + NADP+ in the cytosol. glutathione oxidoreductase (EC 1.8.1.7), encoded by gor.
- S-Formylglutathione + H2O => Formate + Reduced glutathione + H+ in the cytosol. S-Formylglutathione hydralase (EC 3.1.2.12), encoded by yeiG or frmB.
- ATP + L-Glutamate + tRNA (Glu) => AMP + L-Glutamyl-tRNA(Glu) + Diphosphate in the cytosol. Glutamyl-tRNA synthetase (EC 6.1.1.17), encoded by gltX.
- L-Glutamyl-tRNA(Glu) + H+ + NADPH => L-Glutamate 1-semialdehyde + NADP+ + tRNA (Glu) in the cytosol. glutamyl-tRNA reductase (EC 1.2.1.70), encoded by hemA.
- L-Glutamate 1-semialdehyde => 5-Amino-4-oxopentanoate in the cytosol. glutamate-1-semialdehyde aminotransferase (EC 5.4.3.8), encoded by hemL.
- 5-Amino-4-oxopentanoate => L-Glutamate 1-semialdehyde in the cytosol. glutamate-1-semialdehyde aminotransferase (EC 5.4.3.8), encoded by hemL.
- 2 5-Amino-4-oxopentanoate => H+ + 2 H2O + Porphobilinogen in the cytosol. porphobilinogen synthase (EC 4.2.1.24), encoded by hemB.
- H2O + 4 Porphobilinogen => Hydroxymethylbilane + 4 Ammonium in the cytosol. hydroxymethylbilane synthase (EC 4.3.1.8), encoded by hemC.
- Hydroxymethylbilane => H2O + Uroporphyrinogen III in the cytosol. uroporphyrinogen-III synthase (EC 4.2.1.75), encoded by hemD.
- 4 H+ + Uroporphyrinogen III => 4 CO2 + Coproporphyrinogen III in the cytosol. uroporphyrinogen decarboxylase (uroporphyrinogen III) (EC 4.1.1.37), encoded by hemE.
- Coproporphyrinogen III + 2 H+ + O2 => 2 CO2 + 2 H2O + Protoporphyrinogen IX in the cytosol. coproporphyrinogen oxidase (O2 required) (EC 1.3.3.3), encoded by hemF.
- L-Glutamate + 2-Oxo-3-hydroxy-4-phosphobutanoate => 2-Oxoglutarate + O-Phospho-4-hydroxy-L-threonine in the cytosol. O-Phospho-4-hydroxy-L-threonine:2-oxoglutarate aminotransferase (EC 2.6.1.52), encoded by serC.
- 2-Oxoglutarate + O-Phospho-4-hydroxy-L-threonine => L-Glutamate + 2-Oxo-3-hydroxy-4-phosphobutanoate in the cytosol. O-Phospho-4-hydroxy-L-threonine:2-oxoglutarate aminotransferase (EC 2.6.1.52), encoded by serC.
- H+ + NADH + 2-Oxo-3-hydroxy-4-phosphobutanoate => 4-Phospho-D-erythronate + NAD+ in the cytosol. Erythronate 4-phosphate (4per) dehydrogenase (EC 1.1.1.290), encoded by pdxB.
- 4-Phospho-D-erythronate + 2 H+ + NADH => D-Erythrose 4-phosphate + H2O + NAD+ in the cytosol. Erythrose 4-phosphate dehydrogenase (EC 1.2.1.72), encoded by epd or gapA.
- D-Erythrose 4-phosphate + H2O + NAD+ => 4-Phospho-D-erythronate + 2 H+ + NADH in the cytosol. Erythrose 4-phosphate dehydrogenase (EC 1.2.1.72), encoded by epd or gapA.
- 4-Phospho-D-erythronate + NAD+ => H+ + NADH + 2-Oxo-3-hydroxy-4-phosphobutanoate in the cytosol. Erythronate 4-phosphate (4per) dehydrogenase (EC 1.1.1.290), encoded by pdxB.
- 2-Oxoglutarate + H+ + Isochorismate => 2-succinyl-5-enolpyruvyl-6-hydroxy-3-cyclohexene-1-carboxylate + CO2 in the cytosol. 2-succinyl-5-enolpyruvyl-6-hydroxy-3-cyclohexene-1-carboxylate synthase (EC 2.2.1.9), encoded by menD.
- 2-succinyl-5-enolpyruvyl-6-hydroxy-3-cyclohexene-1-carboxylate => 2-Succinyl-6-hydroxy-2,4-cyclohexadiene-1-carboxylate + Pyruvate in the cytosol. 2-succinyl-6-hydroxy-2,4-cyclohexadiene 1-carboxylate synthase (EC 4.2.99.20), encoded by menH.
- 2-Succinyl-6-hydroxy-2,4-cyclohexadiene-1-carboxylate => H2O + o-Succinylbenzoate in the cytosol. O-succinylbenzoate-CoA synthase (EC 4.2.1.113), encoded by menC.
- ATP + CoA + o-Succinylbenzoate => AMP + Diphosphate + O-Succinylbenzoyl-CoA in the cytosol. o-succinylbenzoate-CoA ligase (EC 6.2.1.26), encoded by menE.
- H+ + O-Succinylbenzoyl-CoA => 1,4-dihydroxy-2-napthoyl-CoA + H2O in the cytosol. 1,4-dihydroxy-2-napthoyl-CoA synthase, encoded by menB.
- 1,4-dihydroxy-2-napthoyl-CoA + H2O => CoA + 1,4-Dihydroxy-2-naphthoate + H+ in the cytosol. 1,4-dihydroxy-2-napthoyl-CoA thioesterase, encoded by ybgC.
- ATP + Cob(I)alamin + H+ => Adenosylcobalamin + Inorganic triphosphate in the cytosol. cob(I)alamin adenosyltransferase (EC 2.5.1.17), encoded by btuR.
- Adenosylcobalamin + Inorganic triphosphate => ATP + Cob(I)alamin + H+ in the cytosol. cob(I)alamin adenosyltransferase (EC 2.5.1.17), encoded by btuR.
- chorismate => 4-Hydroxybenzoate + Pyruvate in the cytosol. Chorismate pyruvate lyase (EC 4.1.3.40), encoded by ubiC.
- chorismate => Isochorismate in the cytosol. isochorismate synthase (EC 5.4.99.6), encoded by menF.
- Isochorismate => chorismate in the cytosol. isochorismate synthase (EC 5.4.99.6), encoded by menF.
- chorismate => Isochorismate in the cytosol. Isochorismate Synthase, encoded by entC.
- H2O + Isochorismate => 2,3-Dihydro-2,3-dihydroxybenzoate + Pyruvate in the cytosol. isochorismatase (EC 3.3.2.1), encoded by entB.

Genes: cof, nudJ, mtn, pabC, pabA, pabB, glyA, ltaE, bioA, ubiE, thiC, bioF, ribD, panD, nadB, moeA, mobA, mobB, bioB, btuR, ispE, ubiC, moaA, moaC, hemF, hemN, ribB, bioD, entA, entE, folM, folA, folC, menA, menB, ybgC, folB, folP, ispA, ispH, ubiG, mutT, nudB, coaE, panE, ilvC, dxr, dxs, epd, gapA, fabI, entD, fre, cysI, cysJ, frmA, hemH, ytfE, ribF, ssuE, hemL, relA, spoT, gshA, hemA, gltX, gor, ggt, gshB, folE, ribA, gpp, ubiA, cyoE, hemC, folK, iscS, iscU, cyaY, iscA, menF, entC, entB, idi, lplA, lipB, lipA, bioC, fldB, ispG, fldA, ispF, ispD, moaD, mocA, panB, mog, moaE, moeB, nudC, ligA, nadK, nadE, pncB, nadR, nadD, pncA, nadC, ispB, fabZ, fabG, fabH, serC, ubiF, ubiH, ubiD, ubiX, ubiB, fabB, panC, pdxH, pdxA, pdxJ, ybhA, pdxB, bioH, thiD, coaA, hemB, dfp, hemG, coaD, pdxK, pdxY, yigL, nadA, ribC, ribE, sufB, sufC, sufD, sufE, sufS, sufA, menD, entF, yeiG, frmB, menH, cysG, menE, menC, thiF, thiH, thiI, thiS, thiK, thiL, thiE, thiG, ispU, hemX, hemD, hemE

Subsystem: Cofactor and Prosthetic Group Biosynthesis